One subsystem of 76123.5 (emmamglass/PATHGENN), a genome-scale metabolic model of Hoylesella enoeca: 7 reactions and 11 genes.
The model file names no subsystems; reactions are grouped by the subsystem or pathway that their identifiers have in BiGG, VMH, KEGG or MetaCyc, so a group may be only a fragment of its pathway.
Identifiers like pfus:ADJ77_06950 are KEGG genes, often of other species, which seem to stand in for this genome's matching genes.

reaction | equation | compartment | EC | gene rule | PMID
Hydroxymethylpyrimidine Kinase (Phosphorylating) | Toxopyrimidine + ATP <-> ADP + H+ + 4-Amino-5-phosphomethyl-2-methylpyrimidine | cytosol | 2.7.1.49 | pfus:ADJ77_06950 or peo:AS203_08770 or pdn:HMPREF9137_0302 or pro:HMPREF0669_01622 | -
Hydroxymethylpyrimidine Phosphokinase | 4-Amino-5-phosphomethyl-2-methylpyrimidine + ATP <-> 4-Amino-2-methyl-5-diphosphomethylpyrimidine + ADP | cytosol | 2.7.4.7 | pfus:ADJ77_06950 or peo:AS203_08770 or pdn:HMPREF9137_0302 or pro:HMPREF0669_01622 | -
Tmp-Ppase | 4-Methyl-5--2-phosphoethyl-thiazole + H+ + 4-Amino-2-methyl-5-diphosphomethylpyrimidine <-> PPi + Thiamine phosphate | cytosol | 2.5.1.3 | peo:AS203_03770 | -
Rxnqt-4191.D | Thiamine phosphate + H2O -> Thiamin + Phosphate + H+ | cytosol | 3.1.3.-, 3.1.3.100, 3.1.3.2 | llm:llmg_1854 or peo:AS203_03685 or psuu:Psuf_007680 or has:Halsa_1573 | -
ATP:thiamin-phosphate phosphotransferase | ATP + Thiamine phosphate -> TPP + ADP | cytosol | 2.7.4.16 | peo:AS203_02090 | -
Thiamin Diphosphate Phosphohydrolase | H2O + TPP <-> Phosphate + H+ + Thiamine phosphate | cytosol | 3.6.1.15 | peo:AS203_03685 or psuu:Psuf_007680 or has:Halsa_1573 | -
1-Deoxy-D-Xylulose-5-Phosphate Synthase | Pyruvate + H+ + Glyceraldehyde3-phosphate -> CO2 + 1-deoxy-D-xylulose5-phosphate | cytosol | 2.2.1.7 | peo:AS203_08895 | -

Genes: llm:llmg_1854, peo:AS203_03685, psuu:Psuf_007680, has:Halsa_1573, pfus:ADJ77_06950, peo:AS203_08770, pdn:HMPREF9137_0302, pro:HMPREF0669_01622, peo:AS203_02090, peo:AS203_03770, peo:AS203_08895

Subsystem: Thiamine metabolism